Nicotinate and nicotinamide metabolism - Methanobrevibacter sp. TLL-48-HuF1
KEGG pathway metv00760
Organism: Methanobrevibacter sp. TLL-48-HuF1 (Prokaryotes > Archaea > Methanobacteriota > Methanobrevibacter)
Genes are placed on KEGG's reference pathway by orthology. The organism may not use every step.
Class: Metabolism > Metabolism of cofactors and vitamins

## NAD biosynthesis, aspartate => quinolinate => NAD (module M00115, partly present)
(1) L-Aspartate => Iminoaspartate. L-Aspartate + NAD+ <=> Iminoaspartate + NADH + H+ (R07410, EC 1.4.1.21). Catalysed by aspartate dehydrogenase: K4897_02835. Alternatively: L-Aspartate + NADP+ <=> Iminoaspartate + NADPH + H+ (R07407, EC 1.4.1.21). Catalysed by aspartate dehydrogenase: K4897_02835.
(2) Iminoaspartate => Quinolinate. Quinolinate + 2 H2O + Orthophosphate <=> Iminoaspartate + Glycerone phosphate (R04292, EC 2.5.1.72). Catalysed by quinolinate synthase: nadA (K4897_02980).
(3) Quinolinate => Nicotinate D-ribonucleotide. Nicotinate D-ribonucleotide + Diphosphate + CO2 <=> Quinolinate + 5-Phospho-alpha-D-ribose 1-diphosphate (R03348, EC 2.4.2.19). Catalysed by nicotinate-nucleotide pyrophosphorylase (carboxylating): nadC (K4897_02965).
(4) Nicotinate D-ribonucleotide <=> Deamino-NAD+. ATP + Nicotinate D-ribonucleotide <=> Diphosphate + Deamino-NAD+ (R03005, EC 2.7.7.1). Catalysed by nicotinamide-nucleotide adenylyltransferase: K4897_01090.
(5) Deamino-NAD+ => NAD+. ATP + Deamino-NAD+ + Ammonia <=> AMP + Diphosphate + NAD+ (R00189, EC 6.3.1.5). Catalysed by NAD+ synthase: K4897_05540.

## Further reactions
Nicotinate D-ribonucleotide => Nicotinate D-ribonucleoside. Nicotinate D-ribonucleotide + H2O <=> Nicotinate D-ribonucleoside + Orthophosphate (R03346, EC 3.1.3.5). Catalysed by 5'/3'-nucleotidase: surE (K4897_05295).
Nicotinamide D-ribonucleotide <=> NAD+. ATP + Nicotinamide D-ribonucleotide <=> Diphosphate + NAD+ (R00137, EC 2.7.7.1). Catalysed by nicotinamide-nucleotide adenylyltransferase: K4897_01090.
NAD+ => NADP+. ATP + NAD+ <=> ADP + NADP+ (R00104, EC 2.7.1.23). Catalysed by NAD+ kinase: K4897_07100.
NAD+ => Nicotinamide. NAD+ + Histone N6-acetyl-L-lysine + H2O <=> Nicotinamide + Histone-L-lysine + O-Acetyl-ADP-ribose + H+ (R10633, EC 2.3.1.286). Catalysed by NAD-dependent protein deacetylase/lipoamidase: K4897_06025.
NAD+ => Nicotinamide. NAD+ + Protein N6-acetyl-L-lysine + H2O <=> Nicotinamide + Protein lysine + O-Acetyl-ADP-ribose + H+ (R10634, EC 2.3.1.286). Catalysed by NAD-dependent protein deacetylase/lipoamidase: K4897_06025.
Nicotinamide D-ribonucleotide <=> Nicotinamide. Nicotinamide D-ribonucleotide + Diphosphate <=> Nicotinamide + 5-Phospho-alpha-D-ribose 1-diphosphate (R01271, EC 2.4.2.12). Catalysed by nicotinamide phosphoribosyltransferase: K4897_00320.
Nicotinamide D-ribonucleotide => Nicotinamide-beta-riboside. Nicotinamide D-ribonucleotide + H2O <=> Nicotinamide-beta-riboside + Orthophosphate (R02323, EC 3.1.3.5). Catalysed by 5'/3'-nucleotidase: surE.
